Reactions with no subsystem in an organism or community that the file does not name (part 121 of 167)
Subsystem of consensus_com (YunliEricHsieh/IMIC), a genome-scale metabolic model of an organism or community that the file does not name. It holds 47517 reactions and 12005 genes.

- MNXM1104774 + MNXM353 => MNXM727276 + MNXM820 in the cytosol_13. MNXR188241_c13, encoded by HLV40_RS08445.
- MNXM727276 + MNXM735018 => MNXM1104774 + MNXM1277 in the cytosol_13. MNXR152932_c13, encoded by HLV40_RS11150.
- MNXM1104774 + MNXM731593 => MNXM25 + MNXM1104235 in the cytosol_13. MNXR107306_c13, encoded by HLV40_RS09190.
- 2 MNXM1 + 2 MNXM738702 + MNXM1104235 => 2 MNXM5 + MNXM727276 + MNXM1105057 in the cytosol_13. MNXR145221_c13, encoded by HLV40_RS08500 or HLV40_RS15610.
- MNXM5 + MNXM732651 => MNXM1 + MNXM738702 + MNXM729361 in the cytosol_13. MNXR108148_c13, encoded by HLV40_RS15800 or HLV40_RS16015.
- MNXM1 + MNXM738702 + MNXM361 => MNXM5 + MNXM353 in the cytosol_13. MNXR100734_c13, encoded by HLV40_RS09435.
- MNXM3 + MNXM353 => MNXM1 + MNXM40333 + MNXM1334 in the cytosol_13. MNXR100737_c13, encoded by HLV40_RS05560.
- H2O + MNXM1334 => MNXM9 + MNXM142 in the cytosol_13. MNXR104846_c13, encoded by HLV40_RS09440.
- MNXM142 => MNXM29 + MNXM75 in the cytosol_13. MNXR104833_c13, encoded by HLV40_RS02150 or HLV40_RS13260.
- MNXM1 + MNXM29 + MNXM741253 => MNXM13 + MNXM740461 in the cytosol_13. MNXR144963_c13, encoded by HLV40_RS15785.
- MNXM3 + MNXM29 + MNXM90340 => MNXM1 + MNXM11 + MNXM728294 + MNXM741183 in the cytosol_13. MNXR145098_c13, encoded by HLV40_RS07785 and HLV40_RS07790.
- MNXM1 + MNXM738702 + MNXM730235 => MNXM5 + MNXM1106144 in the cytosol_13. MNXR152294_c13, encoded by HLV40_RS11865.
- MNXM5 + MNXM1106144 => MNXM1 + MNXM738702 + MNXM730235 in the cytosol_13. MNXR152294_c13_r, encoded by HLV40_RS11865.
- MNXM1 + 2 H2O + MNXM6272 => MNXM729302 + MNXM741173 in the cytosol_13. MNXR145816_c13, encoded by HLV40_RS01225.
- MNXM114 + MNXM729302 => MNXM741175 in the cytosol_13. MNXR102218_c13_r, encoded by HLV40_RS10300.
- MNXM741175 => MNXM114 + MNXM729302 in the cytosol_13. MNXR102218_c13, encoded by HLV40_RS10300.
- MNXM1 + MNXM738702 + MNXM729302 + MNXM20 => H2O + MNXM5 + MNXM741173 in the cytosol_13. MNXR100086_c13_r, encoded by HLV40_RS05905 and HLV40_RS05910.
- MNXM5 + MNXM740315 => MNXM1 + MNXM738702 + MNXM1558 in the cytosol_13. MNXR108268_c13, encoded by HLV40_RS04575.
- MNXM1 + MNXM738702 + MNXM1558 => MNXM5 + MNXM740315 in the cytosol_13. MNXR108268_c13_r, encoded by HLV40_RS04575.
- 3 H2O + 4 MNXM5 + MNXM741486 => 2 MNXM1 + 4 MNXM738702 + MNXM1157 in the cytosol_13. MNXR134373_c13, encoded by HLV40_RS13820 and HLV40_RS13825.
- MNXM1 + MNXM263 + MNXM1024 => MNXM13 + MNXM740469 in the cytosol_13. MNXR145849_c13, encoded by HLV40_RS11145.
- MNXM1 + MNXM727276 + MNXM740469 => MNXM1277 + MNXM1104451 in the cytosol_13. MNXR145034_c13_r, encoded by HLV40_RS11150.
- MNXM1 + MNXM1104451 + MNXM1105937 => MNXM13 + MNXM1105762 + MNXM1104270 in the cytosol_13. MNXR192595_c13, encoded by HLV39_RS10045 and HLV39_RS13245 and HLV39_RS13890 and HLV39_RS10235 and HLV39_RS09885 and HLV39_RS01875 and HLV39_RS00635 and HLV39_RS01255 and HLV39_RS01130 and HLV39_RS09955 and HLV39_RS12775 and HLV39_RS02510 or HLV39_RS10115.
- MNXM1105762 + MNXM1091951 => 2 MNXM1 + MNXM1105936 + MNXM1091952 in the cytosol_13. MNXR154241_c13_r, encoded by HLV40_RS03505.
- MNXM1 + MNXM738702 + MNXM1103802 => MNXM5 + MNXM162788 in the cytosol_13. MNXR145174_c13, encoded by HLV40_RS09220 or HLV40_RS09340 and HLV40_RS15605.
- MNXM5 + MNXM734 => MNXM1 + MNXM738702 + MNXM1638 in the cytosol_13. MNXR100904_c13, encoded by HLV40_RS11610.
- MNXM1638 => MNXM1103847 in the cytosol_13. MNXR188297_c13_r, encoded by HLV40_RS11610.
- MNXM1 + MNXM279 => MNXM13 + MNXM205 in the cytosol_13. MNXR94896_c13, encoded by HLV40_RS03030.
- H2O + MNXM735438 + MNXM205 => MNXM729302 + MNXM732620 + MNXM1401 in the cytosol_13. MNXR94989_c13, encoded by HLV40_RS00235 or HLV40_RS00915 or HLV40_RS01860 or HLV40_RS02615 or HLV40_RS02810 or HLV40_RS03525 or HLV40_RS03530 or HLV40_RS03855 or HLV40_RS04520 or HLV40_RS04575 or HLV40_RS04580 or HLV40_RS04620 or HLV40_RS05375 or HLV40_RS05865 or HLV40_RS06045 or HLV40_RS06050 or HLV40_RS07720 or HLV40_RS08500 or HLV40_RS08605 or HLV40_RS09930 or HLV40_RS09675 or HLV40_RS10245 or HLV40_RS10250 or HLV40_RS10285 or HLV40_RS10290 or HLV40_RS11035 or HLV40_RS11425 or HLV40_RS11535 or HLV40_RS12340 or HLV40_RS12360 or HLV40_RS13020 or HLV40_RS13495 or HLV40_RS13885 or HLV40_RS14300 or HLV40_RS14305 or HLV40_RS14380 or HLV40_RS14390 or HLV40_RS15030 or HLV40_RS15610 or HLV40_RS16570 and HLV40_RS02360 and HLV40_RS03945 or HLV40_RS10400 or HLV40_RS10665 or HLV40_RS14415 and HLV40_RS10345 and HLV40_RS11135 and HLV40_RS16055.
- MNXM8 + H2O + MNXM1401 => 2 MNXM1 + MNXM10 + MNXM645 in the cytosol_13. MNXR94831_c13, encoded by HLV40_RS00235 or HLV40_RS03530 or HLV40_RS04555 or HLV40_RS04580 or HLV40_RS04620 or HLV40_RS05375 or HLV40_RS09930 or HLV40_RS10285 or HLV40_RS10705 or HLV40_RS11035 or HLV40_RS11535 or HLV40_RS12360 or HLV40_RS14380 or HLV40_RS15635.
- MNXM1 + MNXM10 + MNXM8150 => MNXM8 + MNXM8148 in the cytosol_13. MNXR134942_c13, encoded by HLV39_RS03150.
- MNXM8 + MNXM1091778 => MNXM1 + MNXM10 + MNXM1091872 in the cytosol_13. MNXR158017_c13, encoded by HLV40_RS15605.
- MNXM727276 + MNXM1091872 => MNXM1092837 + MNXM1104266 in the cytosol_13. MNXR159063_c13, encoded by HLV40_RS15610.
- MNXM1092837 => MNXM1 + MNXM1104631 in the cytosol_13. MNXR153840_c13, encoded by HLV40_RS15605.
- MNXM1 + MNXM735438 + MNXM620 => MNXM3442 + MNXM726638 in the cytosol_13. MNXR146197_c13, encoded by HLV40_RS10755.
- MNXM3442 + MNXM726638 => MNXM1 + MNXM735438 + MNXM620 in the cytosol_13. MNXR146197_c13_r, encoded by HLV40_RS10755.
- MNXM1 + MNXM738702 + MNXM953 => MNXM5 + MNXM727276 + MNXM2283 in the cytosol_13. MNXR107385_c13, encoded by HLV40_RS03015.
- MNXM1 + MNXM738702 + MNXM2283 => MNXM5 + MNXM2865 in the cytosol_13. MNXR108526_c13, encoded by HLV40_RS01860.
- MNXM5 + MNXM2865 => MNXM1 + MNXM738702 + MNXM2283 in the cytosol_13. MNXR108526_c13_r, encoded by HLV40_RS01860.
- MNXM1 + H2O + MNXM1992 => MNXM729302 + MNXM770 in the cytosol_13. MNXR107426_c13, encoded by HLV40_RS13775.
- MNXM729302 + MNXM23 + MNXM735173 => H2O + MNXM927 in the cytosol_13. MNXR96943_c13_r, encoded by HLV40_RS09320 or HLV40_RS11425.
- H2O + MNXM927 => MNXM729302 + MNXM23 + MNXM735173 in the cytosol_13. MNXR96943_c13, encoded by HLV40_RS09320 or HLV40_RS11425.
- MNXM23 + MNXM282 => MNXM1105732 + MNXM434 in the cytosol_13. MNXR109738_c13, encoded by HLV40_RS10290.
- MNXM1105732 + MNXM305 => MNXM23 + MNXM732376 in the cytosol_13. MNXR134416_c13, encoded by HLV40_RS03070 or HLV40_RS10700.
- MNXM23 + MNXM361 => MNXM1 + H2O + MNXM1137652 in the cytosol_13. MNXR113514_c13, encoded by HLV39_RS07890.
- MNXM1 + H2O + MNXM1137652 => MNXM23 + MNXM361 in the cytosol_13. MNXR113514_c13_r, encoded by HLV39_RS07890.
- MNXM23 + MNXM732376 => MNXM1105058 + MNXM1105732 in the cytosol_13. MNXR191256_c13_r, encoded by HLV40_RS10700.
- MNXM8 + MNXM1105058 + MNXM727276 => MNXM10 + MNXM13 + MNXM1106156 in the cytosol_13. MNXR101667_c13, encoded by HLV40_RS10705.
- MNXM1 + MNXM10 + MNXM8016 => MNXM8 + MNXM6637 in the cytosol_13. MNXR134946_c13, encoded by HLV39_RS03150.
- MNXM8 + MNXM1091822 => MNXM1 + MNXM10 + MNXM1091902 in the cytosol_13. MNXR158018_c13, encoded by HLV40_RS15605.
- MNXM727276 + MNXM1091902 => MNXM1104266 + MNXM1093138 in the cytosol_13. MNXR159064_c13, encoded by HLV40_RS15610.
- MNXM9 + MNXM1104266 => MNXM727276 + MNXM280 in the cytosol_13. MNXR188714_c13, encoded by HLV39_RS04300.
- H2O + MNXM258 + MNXM280 => MNXM9 + MNXM1107898 in the cytosol_13. MNXR106669_c13_r, encoded by HLV39_RS01235.
- MNXM9 + MNXM1107898 => H2O + MNXM258 + MNXM280 in the cytosol_13. MNXR106669_c13, encoded by HLV39_RS01235.
- H2O + MNXM73 + MNXM258 => MNXM9 + MNXM1219 in the cytosol_13. MNXR97218_c13, encoded by HLV40_RS04105 or HLV40_RS05770.
- MNXM1219 => MNXM9 + MNXM736874 in the cytosol_13. MNXR153354_c13, encoded by HLV40_RS05900.
- MNXM736874 => H2O + MNXM611 in the cytosol_13. MNXR153359_c13, encoded by HLV40_RS11635.
- MNXM9 + MNXM625 => MNXM168 + MNXM1108138 in the cytosol_13. MNXR146171_c13, encoded by HLV40_RS01820.
- MNXM386 + MNXM1108138 => MNXM9 + MNXM420 in the cytosol_13. MNXR146568_c13_r, encoded by HLV40_RS01830.
- MNXM9 + MNXM420 => MNXM386 + MNXM1108138 in the cytosol_13. MNXR146568_c13, encoded by HLV40_RS01830.
- MNXM8 + MNXM9 + MNXM739946 => MNXM1 + MNXM10 + MNXM1108073 in the cytosol_13. MNXR191943_c13, encoded by HLV40_RS02445 or HLV40_RS03365 or HLV40_RS03820 or HLV40_RS04485.
- MNXM1 + MNXM10 + MNXM8024 => MNXM8 + MNXM8022 in the cytosol_13. MNXR134935_c13, encoded by HLV39_RS03150.
- MNXM8 + MNXM1091801 => MNXM1 + MNXM10 + MNXM1091890 in the cytosol_13. MNXR158019_c13, encoded by HLV40_RS15605.
- MNXM727276 + MNXM1091890 => MNXM1104266 + MNXM1094273 in the cytosol_13. MNXR159066_c13, encoded by HLV40_RS15610.
- MNXM1104266 + MNXM353 => MNXM727276 + MNXM739517 in the cytosol_13. MNXR145261_c13, encoded by HLV39_RS15195.
- MNXM3 + MNXM726800 + MNXM727276 => MNXM11 + MNXM728294 + MNXM443 in the cytosol_13. MNXR96446_c13, no gene assigned.
- H2O + MNXM443 => MNXM1104266 + MNXM2779 in the cytosol_13. MNXR190758_c13, encoded by HLV40_RS04615.
- MNXM728294 + MNXM1104266 => MNXM727276 + MNXM1092494 in the cytosol_13. MNXR154172_c13_r, encoded by HLV40_RS02050.
- MNXM3 + MNXM727276 + MNXM1107981 => MNXM11 + MNXM728294 + MNXM2290 in the cytosol_13. MNXR99148_c13, encoded by HLV40_RS03290.
- MNXM2290 => MNXM1104173 in the cytosol_13. MNXR96940_c13, encoded by HLV40_RS15605.
- MNXM1105762 + MNXM1104173 => MNXM1104283 + MNXM1105936 in the cytosol_13. MNXR192390_c13_r, encoded by HLV40_RS03505 or HLV40_RS13125.
- MNXM1 + MNXM1104283 + MNXM1105937 => MNXM1105762 + MNXM1104173 in the cytosol_13. MNXR192391_c13, encoded by HLV40_RS13125 or HLV40_RS14525.
- MNXM1104173 => MNXM2290 in the cytosol_13. MNXR96940_c13_r, encoded by HLV40_RS15605.
- H2O + MNXM2290 => MNXM1 + MNXM727276 + MNXM1107981 in the cytosol_13. MNXR99130_c13, encoded by HLV40_RS01870.
- MNXM1 + MNXM73 + MNXM735704 => MNXM23 + MNXM729018 in the cytosol_13. MNXR147613_c13, encoded by HLV40_RS03775.
- MNXM23 + MNXM331 => MNXM20 + MNXM1105731 in the cytosol_13. MNXR95696_c13_r, encoded by HLV40_RS02415.
- MNXM3 + 2 MNXM1105731 => MNXM1 + MNXM40333 + MNXM9 + MNXM1104679 in the cytosol_13. MNXR190644_c13, encoded by HLV40_RS00570.
- H2O + MNXM1104679 => 2 MNXM1105731 in the cytosol_13. MNXR190640_c13, encoded by HLV40_RS06115.
- H2O + MNXM735438 + MNXM1105731 => MNXM729302 + MNXM23 + MNXM732620 in the cytosol_13. MNXR97134_c13, encoded by HLV40_RS11660 or HLV40_RS14055.
- MNXM23 + MNXM741173 => MNXM1105732 + MNXM20 in the cytosol_13. MNXR95698_c13_r, encoded by HLV40_RS14910.
- MNXM3 + MNXM1105732 + MNXM89576 => MNXM1 + MNXM11 + MNXM728294 + MNXM741305 in the cytosol_13. MNXR147981_c13, encoded by HLV40_RS05955 and HLV40_RS15820 and HLV40_RS15825.
- MNXM1 + MNXM3 + MNXM727276 + MNXM1747 => MNXM40333 + MNXM9 + MNXM1104182 in the cytosol_13. MNXR188281_c13, encoded by HLV40_RS11165 and HLV40_RS11160.
- MNXM40333 + MNXM9 + MNXM1104182 => MNXM1 + MNXM3 + MNXM727276 + MNXM1747 in the cytosol_13. MNXR188281_c13_r, encoded by HLV40_RS11165 and HLV40_RS11160.
- MNXM1 + MNXM727276 + MNXM1103553 + MNXM1747 => MNXM9 + MNXM1103285 + MNXM1104182 in the cytosol_13. MNXR188279_c13, encoded by HLV40_RS11165 and HLV40_RS11160.
- MNXM1103285 + MNXM741333 => H2O + MNXM436 + MNXM729075 in the cytosol_13. MNXR146324_c13, encoded by HLV40_RS04445 or (HLV40_RS00870 and HLV40_RS04445) or (HLV40_RS04445 and HLV40_RS04450) or (HLV40_RS04445 and HLV40_RS15730) or (HLV40_RS00870 and HLV40_RS04445 and HLV40_RS04450) or (HLV40_RS04445 and HLV40_RS04450 and HLV40_RS15730).
- MNXM40333 + MNXM436 => MNXM3 + MNXM736654 in the cytosol_13. MNXR153326_c13_r, encoded by HLV40_RS08225.
- MNXM3 + MNXM740692 + MNXM750 => MNXM11 + MNXM728294 + MNXM90185 in the cytosol_13. MNXR95148_c13, encoded by HLV40_RS03990.
- H2O + MNXM728294 => MNXM729302 + MNXM1101868 in the cytosol_13. MNXR190279_c13, encoded by HLV40_RS12505.
- H2O + MNXM1101868 => MNXM9 + MNXM1103335 in the cytosol_13. MNXR188527_c13, encoded by HLV40_RS13170 or HLV40_RS13035.
- MNXM9 + MNXM1101283 => MNXM1 + MNXM216 + MNXM1103205 in the cytosol_13. MNXR188678_c13, encoded by HLV40_RS01820.
- MNXM1 + MNXM727276 + MNXM1103428 + MNXM1747 => MNXM9 + MNXM1104559 + MNXM1104182 in the cytosol_13. MNXR147650_c13, encoded by HLV40_RS11165 and HLV40_RS11160.
- MNXM9 + MNXM1103285 + MNXM1104182 => MNXM1 + MNXM727276 + MNXM1103553 + MNXM1747 in the cytosol_13. MNXR188279_c13_r, encoded by HLV40_RS11165 and HLV40_RS11160.
- MNXM3 + MNXM1103553 => MNXM1 + MNXM728294 + MNXM1561 in the cytosol_13. MNXR188173_c13, encoded by HLV40_RS04170.
- H2O + MNXM1561 => MNXM11 + MNXM1103553 in the cytosol_13. MNXR188101_c13, encoded by HLV40_RS08215.
- MNXM1103553 => MNXM11 + MNXM731192 in the cytosol_13. MNXR189648_c13, encoded by HLV40_RS01850 or HLV40_RS02455 or HLV40_RS04210 or HLV40_RS06245.
- H2O + MNXM731192 => MNXM1 + MNXM1101285 in the cytosol_13. MNXR189614_c13, encoded by HLV40_RS00805 or HLV40_RS04235 or HLV40_RS14050.
- MNXM1 + MNXM738702 + MNXM728262 => MNXM5 + MNXM528 in the cytosol_13. MNXR146814_c13, encoded by HLV40_RS00450 or HLV40_RS04120 or HLV40_RS08620 or HLV40_RS14750 or HLV40_RS16150.
- MNXM5 + MNXM2673 => MNXM1 + MNXM738702 + MNXM3794 in the cytosol_13. MNXR109042_c13, encoded by HLV40_RS00010.
- MNXM1 + MNXM25 + MNXM729663 => MNXM738068 + MNXM820 in the cytosol_13. MNXR147683_c13, encoded by HLV40_RS11425.
- MNXM3 + MNXM741173 + MNXM738068 => MNXM1 + MNXM40333 + MNXM9 + MNXM735669 in the cytosol_13. MNXR100074_c13, no gene assigned.
- MNXM1 + H2O + MNXM2073 => MNXM729302 + MNXM737266 in the cytosol_13. MNXR152979_c13, encoded by HLV40_RS00295.
- MNXM729302 + MNXM733981 => MNXM1 + 2 H2O + MNXM5613 in the cytosol_13. MNXR145813_c13_r, encoded by HLV40_RS01225.
- MNXM1 + MNXM730546 => MNXM13 + MNXM357 in the cytosol_13. MNXR151808_c13, encoded by HLV40_RS03030.
- H2O + MNXM735438 + MNXM357 => MNXM729302 + MNXM732620 + MNXM1057 in the cytosol_13. MNXR95082_c13, encoded by HLV40_RS00235 or HLV40_RS00915 or HLV40_RS01860 or HLV40_RS02615 or HLV40_RS02810 or HLV40_RS03525 or HLV40_RS03530 or HLV40_RS03855 or HLV40_RS04520 or HLV40_RS04575 or HLV40_RS04580 or HLV40_RS04620 or HLV40_RS05375 or HLV40_RS05865 or HLV40_RS06045 or HLV40_RS06050 or HLV40_RS07720 or HLV40_RS08500 or HLV40_RS08605 or HLV40_RS09930 or HLV40_RS09675 or HLV40_RS10245 or HLV40_RS10250 or HLV40_RS10285 or HLV40_RS10290 or HLV40_RS11035 or HLV40_RS11425 or HLV40_RS11535 or HLV40_RS12340 or HLV40_RS12360 or HLV40_RS13020 or HLV40_RS13495 or HLV40_RS13885 or HLV40_RS14300 or HLV40_RS14305 or HLV40_RS14380 or HLV40_RS14390 or HLV40_RS15030 or HLV40_RS15610 or HLV40_RS16570 and HLV40_RS02360 and HLV40_RS03945 or HLV40_RS10400 or HLV40_RS10665 or HLV40_RS14415 and HLV40_RS10345 and HLV40_RS11135 and HLV40_RS16055.
- MNXM8 + H2O + MNXM1057 => 2 MNXM1 + MNXM10 + MNXM732179 in the cytosol_13. MNXR149018_c13, encoded by HLV40_RS00235 or HLV40_RS03530 or HLV40_RS04555 or HLV40_RS04580 or HLV40_RS05375 or HLV40_RS09930 or HLV40_RS10285 or HLV40_RS10705 or HLV40_RS11035 or HLV40_RS11535 or HLV40_RS12360 or HLV40_RS14380 or HLV40_RS15635.
- MNXM1 + MNXM10 + MNXM8149 => MNXM8 + MNXM8147 in the cytosol_13. MNXR134930_c13, encoded by HLV39_RS03150.
- MNXM8 + MNXM1091773 => MNXM1 + MNXM10 + MNXM1091869 in the cytosol_13. MNXR158020_c13, encoded by HLV40_RS15605.
- MNXM1 + MNXM10 + MNXM8221 => MNXM8 + MNXM8219 in the cytosol_13. MNXR134944_c13, encoded by HLV39_RS03150.
- MNXM8 + MNXM1091835 => MNXM1 + MNXM10 + MNXM1091910 in the cytosol_13. MNXR158021_c13, encoded by HLV40_RS15605.
- MNXM727276 + MNXM1091910 => MNXM1104266 + MNXM1093136 in the cytosol_13. MNXR159068_c13, encoded by HLV40_RS15610.
- MNXM1104266 + MNXM1106160 => MNXM727276 + MNXM1104572 in the cytosol_13. MNXR190507_c13_r, encoded by HLV40_RS15610.
- MNXM3 + MNXM727276 + MNXM739463 => MNXM11 + MNXM728294 + MNXM4868 in the cytosol_13. MNXR99170_c13, encoded by HLV40_RS03290.
- H2O + MNXM4868 => MNXM1 + MNXM727276 + MNXM739463 in the cytosol_13. MNXR158282_c13, encoded by HLV40_RS01870.
- MNXM1 + MNXM738702 + MNXM1562 => MNXM5 + MNXM4041 in the cytosol_13. MNXR107738_c13, encoded by HLV40_RS10540.
- MNXM5 + MNXM1103600 => MNXM1 + MNXM738702 + MNXM1103598 in the cytosol_13. MNXR134473_c13, encoded by HLV40_RS13495.
- MNXM1 + MNXM738702 + MNXM1103598 => MNXM5 + MNXM1103600 in the cytosol_13. MNXR134473_c13_r, encoded by HLV40_RS13495.
- MNXM5 + MNXM730484 => MNXM1 + MNXM738702 + MNXM728193 in the cytosol_13. MNXR146800_c13, encoded by HLV40_RS15050.
- MNXM1 + MNXM738702 + MNXM1103496 => MNXM5 + MNXM716 in the cytosol_13. MNXR107872_c13, encoded by HLV40_RS00235 or HLV40_RS03530 or HLV40_RS04580 or HLV40_RS05375 or HLV40_RS09930 or HLV40_RS10285 or HLV40_RS11035 or HLV40_RS11535 or HLV40_RS12360 or HLV40_RS14380.
- MNXM5 + MNXM730486 => MNXM1 + MNXM738702 + MNXM727178 in the cytosol_13. MNXR146802_c13, encoded by HLV40_RS15050.
- MNXM1 + MNXM738702 + MNXM1107985 => MNXM5 + MNXM735341 in the cytosol_13. MNXR107916_c13, encoded by HLV40_RS01860.
- H2O + MNXM5 + MNXM1633 => 2 MNXM1 + MNXM738702 + MNXM3473 in the cytosol_13. MNXR94841_c13, encoded by HLV40_RS00235 or HLV40_RS03530 or HLV40_RS04580 or HLV40_RS05375 or HLV40_RS09930 or HLV40_RS10285 or HLV40_RS11035 or HLV40_RS11535 or HLV40_RS12360 or HLV40_RS14380.
- 2 MNXM1 + 2 MNXM1106980 => MNXM727871 + MNXM1108062 in the cytosol_13. MNXR191898_c13, no gene assigned.
- MNXM1 + MNXM738702 + MNXM1370 => H2O + MNXM5 + MNXM736332 in the cytosol_13. MNXR108140_c13, encoded by HLV40_RS05760.
- H2O + MNXM5 + MNXM4183 => 2 MNXM1 + MNXM738702 + MNXM3287 in the cytosol_13. MNXR105380_c13, encoded by HLV40_RS00235 or HLV40_RS03530 or HLV40_RS04580 or HLV40_RS05375 or HLV40_RS09930 or HLV40_RS10285 or HLV40_RS11035 or HLV40_RS11535 or HLV40_RS12360 or HLV40_RS14380.
- MNXM1 + 2 H2O + MNXM5613 => MNXM729302 + MNXM733981 in the cytosol_13. MNXR145813_c13, encoded by HLV40_RS01225.
- MNXM729302 + MNXM728986 => H2O + MNXM146517 in the cytosol_13. MNXR147726_c13_r, encoded by HLV40_RS11015.
- H2O + MNXM146517 => MNXM729302 + MNXM728986 in the cytosol_13. MNXR147726_c13, encoded by HLV40_RS11015.
- MNXM729302 + MNXM730881 => H2O + MNXM149105 in the cytosol_13. MNXR135262_c13_r, encoded by HLV40_RS07465.
- H2O + MNXM149105 => MNXM729302 + MNXM730881 in the cytosol_13. MNXR135262_c13, encoded by HLV40_RS07465.
- MNXM729302 + MNXM1105732 => MNXM1 + 2 H2O + MNXM5613 in the cytosol_13. MNXR145814_c13_r, encoded by HLV40_RS01225.
- MNXM1 + MNXM1104435 + MNXM1105937 => MNXM1104661 + MNXM1105762 in the cytosol_13. MNXR192389_c13, encoded by HLV40_RS13125 or HLV40_RS14525.
- MNXM1 + MNXM1104661 => MNXM1103969 in the cytosol_13. MNXR190888_c13_r, encoded by HLV40_RS15605.
- MNXM1103969 => MNXM1 + MNXM1104661 in the cytosol_13. MNXR190888_c13, encoded by HLV40_RS15605.
- MNXM1 + MNXM741173 + MNXM1105116 => H2O + MNXM13 + MNXM1104882 in the cytosol_13. MNXR105362_c13, encoded by HLV40_RS01780 or HLV40_RS14775.
- H2O + MNXM1104882 => MNXM741173 + MNXM4482 in the cytosol_13. MNXR108560_c13_r, encoded by HLV40_RS01780 or HLV40_RS14775.
- MNXM741173 + MNXM4482 => H2O + MNXM1104882 in the cytosol_13. MNXR108560_c13, encoded by HLV40_RS01780 or HLV40_RS14775.
- MNXM3 + MNXM741173 + MNXM90886 => MNXM11 + MNXM728294 + MNXM731032 in the cytosol_13. MNXR145080_c13, encoded by HLV40_RS08465 or HLV40_RS11105.
- H2O + MNXM728294 => MNXM9 + MNXM1105760 in the cytosol_13. MNXR188533_c13, encoded by HLV40_RS13170 or HLV40_RS13035 or HLV40_RS16165.
- H2O + MNXM1105760 => MNXM168 + MNXM3548 in the cytosol_13. MNXR173173_c13, encoded by HLV40_RS01265.
- MNXM1105760 + MNXM123 => H2O + MNXM1102167 in the cytosol_13. MNXR190611_c13_r, encoded by HLV39_RS06130.
- MNXM9 + MNXM1104207 => MNXM761 + MNXM1103205 in the cytosol_13. MNXR188732_c13, encoded by HLV40_RS01830.
- MNXM9 + MNXM1103769 => MNXM174 + MNXM1103205 in the cytosol_13. MNXR188726_c13, encoded by HLV40_RS01820.
- MNXM1104453 + MNXM174 => MNXM11 + MNXM1104385 in the cytosol_13. MNXR189022_c13, encoded by HLV40_RS01190 or HLV40_RS01035.
- H2O + MNXM1104385 => MNXM9 + MNXM1103769 in the cytosol_13. MNXR188525_c13, encoded by HLV40_RS13170.
- H2O + MNXM1103769 => MNXM1108051 + MNXM174 in the cytosol_13. MNXR189024_c13, encoded by HLV40_RS06545.
- H2O + MNXM735438 + MNXM174 => MNXM732620 + MNXM1105965 in the cytosol_13. MNXR146741_c13, encoded by HLV40_RS15430 and HLV40_RS15435.
- 2 H2O + MNXM735438 + MNXM1105965 => MNXM13 + MNXM738834 + MNXM732620 in the cytosol_13. MNXR146729_c13, encoded by HLV40_RS05320 and HLV40_RS15455.
- MNXM732620 + MNXM741334 => 2 H2O + MNXM729076 in the cytosol_13. MNXR146538_c13, encoded by HLV40_RS12510 or HLV40_RS13595 or HLV40_RS14535 or (HLV40_RS09690 and HLV40_RS13595) or (HLV40_RS09690 and HLV40_RS14535) or (HLV40_RS09325 and HLV40_RS12510) or (HLV40_RS12510 and HLV40_RS14535).
- MNXM732620 + MNXM729800 => 2 H2O + MNXM736417 in the cytosol_13. MNXR103159_c13, encoded by HLV40_RS01690.
- H2O + 2 MNXM736417 => MNXM1 + MNXM729800 + MNXM39 in the cytosol_13. MNXR106606_c13, encoded by HLV40_RS02735.
- 2 MNXM1 + 2 MNXM738702 + MNXM735438 + MNXM1182 => H2O + 2 MNXM5 + MNXM732203 in the cytosol_13. MNXR108579_c13, encoded by HLV40_RS04570.
- H2O + MNXM5 + MNXM730543 => 2 MNXM1 + MNXM738702 + MNXM730643 in the cytosol_13. MNXR94929_c13, encoded by HLV40_RS00235 or HLV40_RS03530 or HLV40_RS04580 or HLV40_RS05375 or HLV40_RS09930 or HLV40_RS10285 or HLV40_RS11035 or HLV40_RS11535 or HLV40_RS12360 or HLV40_RS14380.
- MNXM1 + MNXM1104535 + MNXM1105937 => MNXM1105762 + MNXM1104459 in the cytosol_13. MNXR192635_c13, encoded by HLV40_RS12450 or HLV40_RS13125 or HLV40_RS14525.
- MNXM3 + MNXM60 + MNXM1104459 => MNXM1 + MNXM40333 + MNXM9 + MNXM1137668 in the cytosol_13. MNXR195395_c13, encoded by HLV40_RS00260 or HLV40_RS03760.
- H2O + MNXM1137668 => MNXM1104235 in the cytosol_13. MNXR195397_c13_r, no gene assigned.
- MNXM1104235 => H2O + MNXM1137668 in the cytosol_13. MNXR195397_c13, no gene assigned.
- MNXM25 + MNXM1104235 => MNXM1104774 + MNXM731593 in the cytosol_13. MNXR107306_c13_r, encoded by HLV40_RS09190.
- MNXM1104774 + MNXM1277 => MNXM727276 + MNXM735017 in the cytosol_13. MNXR152934_c13, encoded by HLV40_RS11150.
- MNXM3 + MNXM727276 + MNXM1108069 => MNXM11 + MNXM728294 + MNXM735506 in the cytosol_13. MNXR153482_c13, encoded by HLV40_RS03290.
- H2O + MNXM728294 => MNXM168 + MNXM1104056 in the cytosol_13. MNXR190676_c13, encoded by HLV40_RS15795.
- MNXM728294 + MNXM737340 => MNXM1103622 in the cytosol_13. MNXR190613_c13_r, encoded by HLV40_RS14450.
- MNXM1103622 => MNXM728294 + MNXM737340 in the cytosol_13. MNXR190613_c13, encoded by HLV40_RS14450.
- MNXM728294 + MNXM1106156 => MNXM727276 + MNXM148475 in the cytosol_13. MNXR102319_c13_r, encoded by HLV40_RS02050.
- MNXM727276 + MNXM148475 => MNXM728294 + MNXM1106156 in the cytosol_13. MNXR102319_c13, encoded by HLV40_RS02050.
- MNXM1106156 + MNXM46 => MNXM23 + MNXM1107904 in the cytosol_13. MNXR106756_c13_r, encoded by HLV40_RS03765.
- MNXM23 + MNXM69 => MNXM894 in the cytosol_13. MNXR146938_c13_r, no gene assigned.
- MNXM894 => MNXM23 + MNXM69 in the cytosol_13. MNXR146938_c13, no gene assigned.
- MNXM23 + MNXM739945 => MNXM90136 in the cytosol_13. MNXR153318_c13_r, encoded by HLV40_RS13515.
- MNXM90136 => MNXM23 + MNXM739945 in the cytosol_13. MNXR153318_c13, encoded by HLV40_RS13515.
- MNXM1 + MNXM10 + MNXM23 => MNXM8 + MNXM731835 in the cytosol_13. MNXR101040_c13_r, encoded by HLV40_RS04325.
- MNXM8 + MNXM731835 => MNXM1 + MNXM10 + MNXM23 in the cytosol_13. MNXR101040_c13, encoded by HLV40_RS04325.
- MNXM1 + MNXM10 + MNXM728720 => MNXM8 + MNXM162484 in the cytosol_13. MNXR135785_c13, encoded by HLV39_RS03150.
- MNXM1 + MNXM162484 + MNXM734212 => MNXM740696 + MNXM737491 in the cytosol_13. MNXR135728_c13, encoded by HLV40_RS02700 or HLV40_RS02145.
- H2O + MNXM737491 => MNXM1 + MNXM236 + MNXM5481 in the cytosol_13. MNXR146077_c13, encoded by HLV39_RS14925.
- MNXM1 + H2O + MNXM73 + MNXM1105998 => MNXM9 + MNXM1104151 in the cytosol_13. MNXR148733_c13, encoded by HLV40_RS06795.
- MNXM9 + MNXM730841 => MNXM1 + MNXM1103205 + MNXM1094080 in the cytosol_13. MNXR107431_c13, encoded by HLV40_RS01830.
- 2 MNXM1 + H2O + MNXM1015 => MNXM729302 + MNXM13 + MNXM9987 in the cytosol_13. MNXR132730_c13, encoded by HLV40_RS11030.
- MNXM729302 + MNXM331 => MNXM1 + 2 H2O + MNXM6272 in the cytosol_13. MNXR173257_c13_r, encoded by HLV40_RS01225.
- MNXM1 + MNXM738702 + MNXM735438 + MNXM730484 => H2O + MNXM5 + MNXM1103845 in the cytosol_13. MNXR145853_c13, encoded by HLV40_RS10485.
- MNXM8 + MNXM1103845 => MNXM1 + MNXM10 + MNXM1174 in the cytosol_13. MNXR189056_c13, encoded by HLV40_RS02675.
- MNXM1 + MNXM10 + MNXM8176 => MNXM8 + MNXM8175 in the cytosol_13. MNXR134936_c13, encoded by HLV39_RS03150.
- MNXM8 + MNXM1091800 => MNXM1 + MNXM10 + MNXM1091889 in the cytosol_13. MNXR158022_c13, encoded by HLV40_RS15605.
- MNXM727276 + MNXM1091889 => MNXM1104266 + MNXM1094270 in the cytosol_13. MNXR159069_c13, encoded by HLV40_RS15610.
- MNXM1094270 => MNXM1104173 in the cytosol_13. MNXR155395_c13, no gene assigned.
- MNXM1104173 => MNXM1094270 in the cytosol_13. MNXR155395_c13_r, no gene assigned.
- H2O + MNXM1104173 => MNXM1104726 in the cytosol_13. MNXR105373_c13_r, encoded by HLV40_RS15605.
- MNXM1104726 => H2O + MNXM1104173 in the cytosol_13. MNXR105373_c13, encoded by HLV40_RS15605.
- MNXM1105762 + MNXM1104173 => MNXM1 + MNXM1104283 + MNXM1105937 in the cytosol_13. MNXR192391_c13_r, encoded by HLV40_RS13125 or HLV40_RS14525.
- MNXM735438 + MNXM1104283 => MNXM732620 + MNXM1104173 in the cytosol_13. MNXR152835_c13, no gene assigned.
- MNXM732620 + MNXM741334 => 2 H2O + MNXM729079 in the cytosol_13. MNXR146541_c13, encoded by HLV39_RS07895.
- MNXM1 + MNXM738702 + MNXM729079 => MNXM5 + MNXM741334 in the cytosol_13. MNXR146530_c13, encoded by HLV40_RS09695.
- MNXM5 + MNXM1202 => MNXM1 + MNXM738702 + MNXM1105131 in the cytosol_13. MNXR188296_c13, encoded by HLV40_RS11610.
- MNXM1 + MNXM738702 + MNXM1105131 => MNXM5 + MNXM1202 in the cytosol_13. MNXR188296_c13_r, encoded by HLV40_RS11610.
- MNXM1202 => H2O + MNXM94056 in the cytosol_13. MNXR97360_c13, encoded by HLV40_RS02440 or HLV40_RS08370 or HLV40_RS10790 or HLV40_RS10795 or HLV40_RS13985.
- MNXM5 + MNXM1202 => MNXM1 + MNXM738702 + MNXM726902 in the cytosol_13. MNXR145320_c13_r, encoded by HLV40_RS11610.
- MNXM1 + MNXM738702 + MNXM735438 + MNXM730486 => H2O + MNXM5 + MNXM1104088 in the cytosol_13. MNXR145851_c13, encoded by HLV40_RS10485.
- H2O + MNXM5 + MNXM831 => 2 MNXM1 + MNXM738702 + MNXM2800 in the cytosol_13. MNXR109317_c13, encoded by HLV40_RS00235 or HLV40_RS03530 or HLV40_RS04555 or HLV40_RS05375 or HLV40_RS06200 or HLV40_RS09930 or HLV40_RS11035 or HLV40_RS11535 or HLV40_RS12360 or HLV40_RS14380.
- MNXM1 + MNXM166598 => MNXM13 + MNXM3508 in the cytosol_13. MNXR95085_c13, encoded by HLV40_RS03030.
- MNXM735438 + MNXM3508 => MNXM729302 + MNXM732620 + MNXM9072 in the cytosol_13. MNXR95086_c13, encoded by HLV40_RS00235 or HLV40_RS00915 or HLV40_RS01860 or HLV40_RS02615 or HLV40_RS02810 or HLV40_RS03525 or HLV40_RS03530 or HLV40_RS03855 or HLV40_RS04520 or HLV40_RS04575 or HLV40_RS04580 or HLV40_RS04620 or HLV40_RS05375 or HLV40_RS05865 or HLV40_RS06045 or HLV40_RS06050 or HLV40_RS07720 or HLV40_RS08500 or HLV40_RS08605 or HLV40_RS09930 or HLV40_RS09675 or HLV40_RS10245 or HLV40_RS10250 or HLV40_RS10285 or HLV40_RS10290 or HLV40_RS11035 or HLV40_RS11425 or HLV40_RS11535 or HLV40_RS12340 or HLV40_RS12360 or HLV40_RS13020 or HLV40_RS13495 or HLV40_RS13885 or HLV40_RS14300 or HLV40_RS14305 or HLV40_RS14380 or HLV40_RS14390 or HLV40_RS15030 or HLV40_RS15610 or HLV40_RS16570 and HLV40_RS02360 and HLV40_RS03945 or HLV40_RS10400 or HLV40_RS10665 or HLV40_RS14415 and HLV40_RS10345 and HLV40_RS11135 and HLV40_RS16055.
- MNXM729302 + MNXM1105731 => MNXM1 + 2 H2O + MNXM5613 in the cytosol_13. MNXR173339_c13_r, encoded by HLV40_RS01225.
- 4 MNXM1 + MNXM726770 => 4 MNXM13 + MNXM1322 in the cytosol_13. MNXR146717_c13, encoded by HLV40_RS05165.
- MNXM1 + MNXM738702 + MNXM740100 => MNXM5 + MNXM376 in the cytosol_13. MNXR109419_c13, encoded by HLV40_RS10810.
- MNXM5 + MNXM1994 => MNXM1 + MNXM738702 + MNXM831 in the cytosol_13. MNXR109407_c13, encoded by HLV40_RS01860.
- MNXM1 + MNXM66 + MNXM1105977 => MNXM40333 + MNXM163152 in the cytosol_13. MNXR188115_c13, encoded by HLV40_RS13110.
- MNXM40333 + MNXM163152 => MNXM1 + MNXM66 + MNXM1105977 in the cytosol_13. MNXR188115_c13_r, encoded by HLV40_RS13110.
- MNXM1 + H2O + MNXM1545 => MNXM729302 + MNXM13 + MNXM117 in the cytosol_13. MNXR134580_c13, encoded by HLV40_RS00295.
- MNXM3 + MNXM60 + MNXM117 => MNXM1 + MNXM40333 + MNXM9 + MNXM1122 in the cytosol_13. MNXR105149_c13, encoded by HLV40_RS00260 or HLV40_RS03760 and HLV40_RS08595.
- MNXM1 + MNXM1104188 + MNXM727604 => MNXM1103285 + MNXM732039 in the cytosol_13. MNXR132735_c13, encoded by HLV40_RS13530.
- MNXM1103285 + MNXM741334 => H2O + MNXM436 + MNXM729079 in the cytosol_13. MNXR146323_c13, encoded by HLV40_RS04445 or HLV40_RS06135 and HLV40_RS04450 or HLV40_RS06140.
- H2O + MNXM729079 + MNXM732587 => MNXM741334 + MNXM735705 in the cytosol_13. MNXR148640_c13, encoded by HLV40_RS04445 or HLV40_RS06135 and HLV40_RS04450 or HLV40_RS06140.
- MNXM741334 + MNXM735705 => H2O + MNXM729079 + MNXM732587 in the cytosol_13. MNXR148640_c13_r, encoded by HLV40_RS04445 or HLV40_RS06135 and HLV40_RS04450 or HLV40_RS06140.
- H2O + MNXM738804 + MNXM729079 => MNXM741334 + MNXM1106044 in the cytosol_13. MNXR145593_c13, encoded by HLV39_RS10795 and HLV39_RS00475.
- MNXM741334 + MNXM1106044 => H2O + MNXM738804 + MNXM729079 in the cytosol_13. MNXR145593_c13_r, encoded by HLV39_RS10795 and HLV39_RS00475.
- H2O + MNXM729079 + MNXM163551 => MNXM741334 + MNXM731288 in the cytosol_13. MNXR150010_c13, encoded by HLV39_RS10795 and HLV39_RS00470.
- MNXM741334 + MNXM731288 => H2O + MNXM729079 + MNXM163551 in the cytosol_13. MNXR150010_c13_r, encoded by HLV39_RS10795 and HLV39_RS00470.
- MNXM741334 + MNXM1103086 => 2 MNXM1 + MNXM728294 + MNXM729076 + MNXM726339 in the cytosol_13. MNXR152999_c13, encoded by HLV40_RS09325 or HLV40_RS14535.
- MNXM1 + MNXM738702 + MNXM727079 => H2O + MNXM5 + MNXM734430 in the cytosol_13. MNXR110325_c13, encoded by HLV40_RS03995.
- H2O + MNXM5 + MNXM4077 => 2 MNXM1 + MNXM738702 + MNXM3331 in the cytosol_13. MNXR109459_c13, encoded by HLV40_RS00235 or HLV40_RS04580 or HLV40_RS04620 or HLV40_RS05375 or HLV40_RS09930 or HLV40_RS10285 or HLV40_RS11035 or HLV40_RS11535 or HLV40_RS12360 or HLV40_RS14380.
- MNXM1 + MNXM738702 + MNXM3639 => H2O + MNXM5 + MNXM114386 in the cytosol_13. MNXR110326_c13, encoded by HLV40_RS03995.
- H2O + MNXM5 + MNXM6361 => 2 MNXM1 + MNXM738702 + MNXM6362 in the cytosol_13. MNXR109745_c13, encoded by HLV40_RS00235 or HLV40_RS04580 or HLV40_RS04620 or HLV40_RS05375 or HLV40_RS09930 or HLV40_RS10285 or HLV40_RS11035 or HLV40_RS11535 or HLV40_RS12360 or HLV40_RS14380.
- MNXM1 + MNXM738702 + MNXM3506 => MNXM5 + MNXM735225 in the cytosol_13. MNXR110357_c13, encoded by HLV40_RS01860.
- H2O + MNXM5 + MNXM4040 => 2 MNXM1 + MNXM738702 + MNXM4661 in the cytosol_13. MNXR109746_c13, encoded by HLV40_RS00235 or HLV40_RS04580 or HLV40_RS04620 or HLV40_RS05375 or HLV40_RS09930 or HLV40_RS10285 or HLV40_RS11035 or HLV40_RS11535 or HLV40_RS12360 or HLV40_RS14380.
- MNXM1 + MNXM738702 + MNXM4498 => MNXM5 + MNXM739671 in the cytosol_13. MNXR141366_c13, encoded by HLV40_RS01860.
- MNXM5 + MNXM726277 => MNXM1 + MNXM738702 + MNXM741595 in the cytosol_13. MNXR110840_c13, encoded by HLV40_RS02675.
- MNXM1 + MNXM738702 + MNXM2221 => H2O + MNXM5 + MNXM740627 in the cytosol_13. MNXR110394_c13, encoded by HLV40_RS03995.
- MNXM5 + MNXM733956 => MNXM1 + MNXM738702 + MNXM733586 in the cytosol_13. MNXR153351_c13, encoded by HLV40_RS11865.
- MNXM1 + MNXM20 + MNXM799 => MNXM23 + MNXM13 + MNXM727528 in the cytosol_13. MNXR151576_c13, encoded by HLV40_RS11625.
- MNXM23 + MNXM25 => MNXM1104204 in the cytosol_13. MNXR145548_c13_r, encoded by HLV40_RS04705 or HLV40_RS14575.
- MNXM1104204 => H2O + MNXM1792 in the cytosol_13. MNXR145622_c13_r, encoded by HLV40_RS01225 or HLV40_RS13015.
- H2O + MNXM1792 => MNXM1108543 in the cytosol_13. MNXR191986_c13_r, encoded by HLV40_RS14585.
- MNXM1108543 => MNXM23 + MNXM25 in the cytosol_13. MNXR145550_c13, encoded by HLV40_RS14435.
- MNXM23 + MNXM199 => MNXM1105732 + MNXM732866 in the cytosol_13. MNXR105217_c13_r, encoded by HLV40_RS15105.
- MNXM1 + MNXM1105732 + MNXM1093688 => MNXM23 + MNXM1692 in the cytosol_13. MNXR154428_c13_r, no gene assigned.
- 2 MNXM23 => MNXM2196 in the cytosol_13. MNXR106336_c13_r, encoded by HLV40_RS01215.
- MNXM2196 => 2 MNXM23 in the cytosol_13. MNXR106336_c13, encoded by HLV40_RS01215.
- MNXM23 + MNXM46 => MNXM1522 in the cytosol_13. MNXR106486_c13_r, encoded by HLV40_RS01215.
- MNXM1522 => MNXM23 + MNXM46 in the cytosol_13. MNXR106486_c13, encoded by HLV40_RS01215.
- MNXM23 + MNXM739946 => MNXM90136 in the cytosol_13. MNXR153319_c13_r, encoded by HLV40_RS10210.
- MNXM90136 => MNXM23 + MNXM739946 in the cytosol_13. MNXR153319_c13, encoded by HLV40_RS10210.
- MNXM23 + MNXM732376 => MNXM1105732 + MNXM305 in the cytosol_13. MNXR134416_c13_r, encoded by HLV40_RS03070 or HLV40_RS10700.
- MNXM1105732 + MNXM37 => H2O + MNXM1092537 in the cytosol_13. MNXR154647_c13_r, encoded by HLV40_RS07695.
- H2O + MNXM1092537 => MNXM1105732 + MNXM37 in the cytosol_13. MNXR154647_c13, encoded by HLV40_RS07695.
- MNXM1105732 + MNXM738804 => MNXM1 + H2O + MNXM8868 in the cytosol_13. MNXR137141_c13_r, encoded by HLV40_RS07695.
- MNXM1 + MNXM731940 + MNXM727677 => MNXM13 + MNXM727386 + MNXM740696 in the cytosol_13. MNXR145327_c13, encoded by HLV40_RS03290 or HLV40_RS03995 or HLV40_RS09940 or HLV40_RS09825 or HLV40_RS10090 or HLV40_RS11840 or HLV40_RS16605.
- MNXM1 + MNXM738702 + MNXM727386 => MNXM5 + MNXM728726 in the cytosol_13. MNXR152672_c13_r, encoded by HLV40_RS03290 or HLV40_RS03985.
- MNXM5 + MNXM733097 => MNXM1 + MNXM738702 + MNXM728603 in the cytosol_13. MNXR152666_c13, encoded by HLV40_RS03290 or HLV40_RS03985.
- MNXM1 + MNXM738702 + MNXM728724 => MNXM5 + MNXM728548 in the cytosol_13. MNXR149087_c13, encoded by HLV40_RS03290 or HLV40_RS04640.
- MNXM5 + MNXM733050 => MNXM1 + MNXM738702 + MNXM728607 in the cytosol_13. MNXR152676_c13, encoded by HLV40_RS03290 or HLV40_RS03985.
- MNXM1 + MNXM738702 + MNXM728591 => MNXM5 + MNXM728540 in the cytosol_13. MNXR149069_c13, encoded by HLV40_RS03290 or HLV40_RS04640.
- MNXM5 + MNXM728726 => MNXM1 + MNXM738702 + MNXM727386 in the cytosol_13. MNXR152672_c13, encoded by HLV40_RS03290 or HLV40_RS03985.
- MNXM1 + MNXM738702 + MNXM728706 => MNXM5 + MNXM728734 in the cytosol_13. MNXR148728_c13, encoded by HLV40_RS04640.
- MNXM5 + MNXM733306 => MNXM1 + MNXM738702 + MNXM728599 in the cytosol_13. MNXR152659_c13, encoded by HLV40_RS03290 or HLV40_RS03985.
- MNXM1 + MNXM738702 + MNXM728711 => MNXM5 + MNXM728536 in the cytosol_13. MNXR149094_c13, encoded by HLV40_RS03290 or HLV40_RS04640.
- MNXM5 + MNXM725897 => MNXM1 + MNXM738702 + MNXM728611 in the cytosol_13. MNXR152680_c13, encoded by HLV40_RS03290 or HLV40_RS03985.
- MNXM1 + MNXM738702 + MNXM728708 => MNXM5 + MNXM726235 in the cytosol_13. MNXR148949_c13, encoded by HLV40_RS03290 or HLV40_RS04640.
- MNXM5 + MNXM728567 => MNXM1 + MNXM738702 + MNXM728615 in the cytosol_13. MNXR152663_c13, encoded by HLV40_RS03290 or HLV40_RS03985.
- MNXM1 + MNXM738702 + MNXM733433 => MNXM5 + MNXM728618 in the cytosol_13. MNXR149077_c13, encoded by HLV40_RS03290 or HLV40_RS04640.
- MNXM1 + MNXM5 + 2 MNXM169 => MNXM738702 + 2 MNXM178 in the cytosol_13. MNXR99642_c13, encoded by HLV40_RS05110.
- H2O + MNXM738702 => MNXM1093419 in the cytosol_13. MNXR159749_c13, spontaneous (no gene).
- MNXM1093419 => MNXM1093420 in the cytosol_13. MNXR159752_c13, encoded by HLV40_RS11445.
- MNXM1093420 => MNXM1093419 in the cytosol_13. MNXR159752_c13_r, encoded by HLV40_RS11445.
- MNXM8 + MNXM738702 => MNXM10 + MNXM5 in the cytosol_13. MNXR101898_c13, encoded by HLV40_RS03865 or (HLV40_RS12980 and HLV40_RS12985).
- MNXM1 + MNXM10 + MNXM577 => MNXM8 + MNXM107505 in the cytosol_13. MNXR136831_c13_r, no gene assigned.
- MNXM8 + MNXM1091806 => MNXM1 + MNXM10 + MNXM1091892 in the cytosol_13. MNXR158023_c13, encoded by HLV40_RS15605.
- MNXM727276 + MNXM1091892 => MNXM1104266 + MNXM1093130 in the cytosol_13. MNXR159070_c13, encoded by HLV40_RS15610.
- MNXM1104266 + MNXM1093064 => MNXM727276 + MNXM1092868 in the cytosol_13. MNXR157846_c13_r, encoded by HLV40_RS09000 or HLV40_RS08500.
- MNXM3 + MNXM727276 + MNXM3382 => MNXM11 + MNXM728294 + MNXM733470 in the cytosol_13. MNXR157256_c13, encoded by HLV40_RS03290.
- H2O + MNXM733470 => MNXM1 + MNXM727276 + MNXM3382 in the cytosol_13. MNXR157244_c13, encoded by HLV40_RS01870.
- MNXM1 + MNXM738702 + MNXM728716 => MNXM5 + MNXM728621 in the cytosol_13. MNXR149059_c13, encoded by HLV40_RS03290 or HLV40_RS04640.
- MNXM5 + MNXM731619 => MNXM1 + MNXM738702 + MNXM1105946 in the cytosol_13. MNXR147413_c13, encoded by HLV40_RS09220 or HLV40_RS09340 and HLV40_RS15605.
- MNXM1 + MNXM10 + MNXM1105946 => MNXM8 + MNXM729189 in the cytosol_13. MNXR145167_c13_r, encoded by HLV40_RS15605.
- MNXM8 + MNXM729189 => MNXM1 + MNXM10 + MNXM1105946 in the cytosol_13. MNXR145167_c13, encoded by HLV40_RS15605.
- 2 MNXM1 + MNXM10 + MNXM733010 => MNXM8 + H2O + MNXM2687 in the cytosol_13. MNXR95015_c13_r, no gene assigned.
- MNXM8 + MNXM1104721 => MNXM1 + MNXM10 + MNXM1104699 in the cytosol_13. MNXR188200_c13, encoded by HLV40_RS15605.
- MNXM1 + MNXM10 + MNXM963 => MNXM8 + MNXM341 in the cytosol_13. MNXR107148_c13_r, encoded by HLV40_RS05050 or HLV40_RS09230.
- MNXM341 => H2O + MNXM440 in the cytosol_13. MNXR139050_c13, encoded by HLV40_RS09615.
- MNXM3 + MNXM440 => MNXM1 + MNXM40333 + MNXM649 in the cytosol_13. MNXR138209_c13, encoded by HLV40_RS04630.
- 2 MNXM1 + 2 MNXM169 => 2 MNXM178 + MNXM1108018 in the cytosol_13. MNXR100757_c13, encoded by HLV40_RS03690 or HLV40_RS14920 and HLV40_RS08780 and HLV40_RS08800 and HLV40_RS15605.